A KEGG organism pathway
Organism: Staphylococcus aureus subsp. aureus ST228/16035 (MRSA) (Prokaryotes > Bacteria > Bacilli > Staphylococcus)
The steps and any description are KEGG's general ones. This genome's genes are matched to them by orthology.
Only part of this genome's gene assignments is listed here.

Interactions and regulation (reference wiring, genes placed by orthology):
* Key: -> activation, -| inhibition, => induced expression, =| repressed expression, --- binding, -+- dissociation, ..> indirect effect, -/- lost interaction, ... state change.
* agrC -> agrA (phosphorylation)
* agrA => agrA; agrC; agrB
* luxS is linked to R-THMF (relation type not given)
* agrB is linked to agrC via GBAP
* agrA => sspA group (sspA, splA, SAI4T8_1013280 [sspA], SAI4T8_1013290 [sspA], SAI4T8_1019330 [sspA])

Genes:
* sspA (SAI4T8_1007410): Glutamyl endopeptidase [K01318; EC 3.4.21.19]
* SAI4T8_1013280: Serine protease SplF, putative [K01318; EC 3.4.21.19]
* SAI4T8_1013290: Serine protease SplD, putative [K01318; EC 3.4.21.19]
* splA (SAI4T8_1013320): Serine protease splA [K01318; EC 3.4.21.19]
* SAI4T8_1019330: Putative uncharacterized protein [K01318; EC 3.4.21.19]
* lacD (SAI4T8_1016330): Tagatose=1,6-diphosphate aldolase [K01635; EC 4.1.2.40]
* SAI4T8_1009830: Putative anthranilate synthase component I [K01657; EC 4.1.3.27]
* trpG (SAI4T8_1009840): Anthranilate synthase component II [K01658; EC 4.1.3.27]
* SAI4T8_1001790: Putative acyl-CoA synthetase FadE [K01897; EC 6.2.1.3]
* oppF (SAI4T8_1001520): Oligopeptide transport ATP-binding protein [K02031]
* SAI4T8_1006970: Oligopeptide ABC transporter ATP-binding protein homologue [K02031]
* SAI4T8_1009950: ABC transporter related [K02031]
* appF (SAI4T8_1006980): Oligopeptide transport system ATP-binding protein AppF homologue [K02032]
* SAI4T8_1009940: ABC transporter family protein [K02032]
* SAI4T8_1001530: Oligopeptide ABC superfamily ATP binding cassette transporter, membrane protein [K02033]
* oppB (SAI4T8_1006990): Probable oligopeptide transport system permease protein [K02033]
* SAI4T8_1009970: Putative NikB [K02033]
* SAI4T8_1001540: Putative uncharacterized protein [K02034]
* SAI4T8_1007000: Similar to oligopeptide ABC transporter permease [K02034]
* SAI4T8_1009960: Putative oligopeptide transport system permease protein oppC2 [K02034]
* rlp (SAI4T8_1001550): RGD-containing lipoprotein [K02035]
* SAI4T8_1001820: Similar to nickel ABC transporter nickel-binding protein [K02035]
* SAI4T8_1006960: Similar to oligopeptide ABC transporter,oligopeptide-binding protein [K02035]
* comK (SAI4T8_1007280): competence protein ComK [K02250]
* secA (SAI4T8_1005870): Protein translocase subunit SecA 1 [K03070; EC 7.4.2.8]
* secA2 (SAI4T8_1019870): Protein translocase subunit SecA 2 [K03070; EC 7.4.2.8]
* ffh (SAI4T8_1008820): Signal recognition particle homolog [K03106; EC 3.6.5.4]
* yidC (SAI4T8_1015410): YidC/Oxa1 family membrane protein insertase [K03217]
* luxS (SAI4T8_1015750): S-ribosylhomocysteine lyase [K07173; EC 4.4.1.21]
* kdpE (SAI4T8_1015330): two-component system, OmpR family, KDP operon response regulator KdpE [K07667]
* agrC (SAI4T8_1014960): Accessory gene regulator C [K07706; EC 2.7.13.3]
* agrA (SAI4T8_1014970): two-component system, LytTR family, response regulator AgrA [K07707]
* agrB (SAI4T8_1014950): accessory gene regulator B [K07813]
* SAI4T8_1004770: Putative uncharacterized protein [K09936]
* oppF (SAI4T8_1006940): Oligopeptide ABC superfamily ATP binding cassette transporter, ABC protein [K10823]
* ribD (SAI4T8_1013010): Riboflavin specific deaminase [K11752; EC 3.5.4.26, 1.1.1.193]
* secF (SAI4T8_1011900): SecD/SecF fusion protein [K12257]
* SAI4T8_1006950: Similar to peptide binding protein OppA [K15580]
* oppB (SAI4T8_1006910): Oligopeptide transport system permease protein [K15581]
* SAI4T8_1006920: Oligopeptide transport system permease protein OppC [K15582]
* oppD (SAI4T8_1006930): Oligopeptide transport system ATP-binding protein OppD homologue [K15583]

Name of this pathway: Quorum sensing - Staphylococcus aureus subsp. aureus ST228/16035 (MRSA)
KEGG pathway sauq02024
Class: Cellular Processes > Cellular community - prokaryotes
